allOutput (diCenzo-GC/S_meliloti_pSymA_swapping): Exchange and demand reactions
Organism: an organism or community that the file does not name
292 reactions.

Boundary reactions, cytosol, both ways: Decanoate; tRNA(Tyr); tRNA(Ala); tRNA(Arg); tRNA(Asn); tRNA(Asp); tRNA(Cys); tRNA(Gln); tRNA-Glu; tRNA(Gly); tRNA(His); tRNA(Ile); tRNA(Leu); tRNA(Lys); tRNA(Met); tRNA(Phe); tRNA(Pro); tRNA(Ser); tRNA(Thr); tRNA(Trp); tRNA(Val); tetradecenoate.
Boundary reactions, extracellular space, leaves the system: Pyruvate; L-Glutamate; 2-Oxoglutarate; Acetate; Glycine; L-Alanine; Glyoxalate; Formate; L-Glutamine; L-Serine; L-Tryptophan; L-Phenylalanine; L-Tyrosine; D-fructose-6-phosphate; Sucrose; D-glucose-6-phosphate; D-Fructose; L-Cysteine; Glucose-1-phosphate; 2-Oxobutyrate; Glycerol; Galactose; D-Alanine; L-Inositol; N-Acetyl-D-glucosamine; Adenine; L-Asparagine; 4-Hydroxybenzoate; D-Mannose; Glycolate; Propionate; Acetoacetate; 5-Methylthioadenosine; Thymine; Agmatine; Glycogen; Glycerone; CELB; L-Lactate; L-Threonine; Aminoethanol; Glucuronate; Hydroxylamine; Oxalate; Adenosine; Thymidine; D-Arabinose; D-Glutamate; Methanamine; Protocatechuate; Guanine; LACT; Butyrate; L-Sorbose; L-Homoserine; Neu5Ac; Inosine; Quinate; Uridine; Carnitine; Citrulline; GLUM; D-Galacturonate; GABA; Urate; Xylitol; Malonate; Guanosine; Histamine; D-Mannitol; D-Aspartate; 5-Aminopentanoate; ACTN; Ribitol; Cytidine; Tyramine; Formamide; Itaconate; Melitose; D-Malate; Phycite; L-Rhamnose; L-Lyxitol; meso-Tartrate; Deoxyadenosine; 1,2-Propanediol; N-Acetyl-L-glutamate; 4-Hydroxyphenylacetate; N-Acetyl-D-mannosamine; N2; D-Lysine; D-Serine; D-Proline; Sorbitol; D-Tagatose; Ethylamine; SALC; Citramalate; D-Glucarate; D-Threonine; Tartrate; 4-Hydroxybutanoate; Gynesine; D-Fucose; L-Fucose; TRHL; (R)-3-Hydroxybutanoate; N-Acetyl-D-chondrosamine; trans-4-Hydroxy-L-proline; Homocitrate; Methane; Salicin; D-Allose; L-Lyxose; Decanoate; Hexanoate; Stachyose; Dulcose; Palatinose; Xanthosine; Mucic acid; 5-Oxoproline; D-Lyxitol; D-Asparagine; 3-Oxalomalate; Citraconate; D-Chondrosamine; (S)-2-Aminobutanoate; Epsilcapramine; Isobutylamine; BDOH; D-Galactono-1,4-lactone; cis-4-Hydroxy-D-proline; Ciliatine; D-Mannosamine; Methyl beta-D-galactoside; Glucosaminate; Octopamine; Phenethylamine; Melibiose; 2-Hydroxybutyrate; Ursin; Ferrichrome; Ectoine; Acetamide; 2-Oxovalerate; D-Valine; D-Psicose; Biuret; Lactulose.
Boundary reactions, extracellular space, leaves the system: Gentiobiose; Melezitose; sebacate; Amygdalin; Stachydrine; Lactitol dihydrate; D-Carnitine; Molybdate; Dextrin; Pectin; Inulin; b-Methyl-D-Glucoside; H2; Mannan; Chondroitin 6-sulfate; Laminarin; Gelatin; Tween 20; Tween 80; 5-Hydroxyectoine; 4-Hydroxy-benzylalcohol; methylglucoside; cpdFixed; CO2; PPi; D-Glucose; L-Lysine; L-Aspartate; L-Arginine; L-Methionine; Ornithine; Urea; Nitrite; Glycerol-3-phosphate; Uracil; Choline; D-Ribose; Fumarate; L-Leucine; Putrescine; L-Histidine; L-Proline; L-Malate; Citrate; Xylose; L-Valine; Maltose; Nitrate; Taurine; GLCN; L-Arabinose; HYXN; Spermidine; H2S2O3; Cytosine; XAN; L-Isoleucine; L-Cysteate; Hg2+; BET; Cbl; D-Methionine; Cd2+; Cys-Gly; Allantoin; Thyminose; Amylotriose; Maltohexaose; L-Methionine S-oxide; Isethionate; Phenylpropanoate; Fe(III)dicitrate; Pb; methanesulfonate; Sulfoacetate; MOPS; L-methionine R-oxide; hexanesulfonate; ethanesulfonate; Gly-Gln; gly-asn-L; ala-L-Thr-L; Ala-Leu; Ala-His; L-alanylglycine; ala-L-glu-L; Ala-Gln; gly-pro-L; gly-asp-L; met-L-ala-L; Gly-Met; gly-glu-L; ala-L-asp-L; butanesulfonate; Gly-Cys; Gly-Leu; Gly-Phe; Gly-Tyr.
Boundary reactions, extracellular space, both ways: H2O; O2; Phosphate; NH3; Mn2+; Zn2+; Succinate; Sulfate; Cu2+; Ca2+; H+; Cl-; BIOT; Co2+; K+; Mg; Thiamin; Na+; Fe2+; fe3.
Boundary reactions, cytosol, leaves the system: Biomass; glycogen(n-1).